Methanococcus_maripaludis_S2_SEED_model (marichards/methanococcus): Valine, leucine and isoleucine degradation
Organism: Methanococcus maripaludis S2
3 reactions and 1 gene.
The model file names no subsystems; reactions are grouped by the subsystem or pathway that their identifiers have in BiGG, VMH, KEGG or MetaCyc, so a group may be only a fragment of its pathway.

reaction | equation | compartment | EC | gene rule | PMID
L-Leucine:2-oxoglutarate aminotransferase | 2-Oxoglutarate + L-Leucine <-> L-Glutamate + 4MOP | cytosol_0 | 2.6.1.6 | kb|g.575.peg.132 | -
L-Isoleucine:2-oxoglutarate aminotransferase | 2-Oxoglutarate + L-Isoleucine <-> L-Glutamate + 3MOP | cytosol_0 | 2.6.1.42 | kb|g.575.peg.132 | -
L-Valine:2-oxoglutarate aminotransferase | 2-Oxoglutarate + L-Valine <-> L-Glutamate + 3-Methyl-2-oxobutanoate | cytosol_0 | 2.6.1.6 | kb|g.575.peg.132 | -